Transport, mitochondrion in Yarrowia lipolytica
Subsystem of Genome-scale model of Yarrowia lipolytica W29 (yhong075-sketch/iyali26_gem), a genome-scale metabolic model of Yarrowia lipolytica. It holds 116 reactions and 27 genes.

reaction | equation | compartment | EC | gene rule | PMID
R815: ADP/ATP transporter | ATP [mitochondria] + ADP [cytoplasm] <-> ATP [cytoplasm] + ADP [mitochondria] | several | - | YALI1_A10708g or YALI1_D10535g or YALI1_F26167g | -
R825: carnithine-acetylcarnithine carrier | O-acetylcarnitine [cytoplasm] + (R)-carnitine [mitochondria] -> (R)-carnitine [cytoplasm] + O-acetylcarnitine [mitochondria] | several | - | YALI1_C03415g | -
R834: coenzyme A transport | CoA [cytoplasm] -> CoA [mitochondria] | several | - | YALI1_F20788g | -
R847: fadH2 transport | FADH2 [mitochondria] -> FADH2 [cytoplasm] | several | - | COBRAProtein766 | -
R863: iron (II) transport | iron_Fe [cytoplasm] -> iron_Fe [mitochondria] | several | - | - | -
R865: isopentenyl diphosphate transport | isopentenyl diphosphate [cytoplasm] <-> isopentenyl diphosphate [mitochondria] | several | - | - | -
R885: L-lactate transport | (S)-lactate [cytoplasm] <-> (S)-lactate [mitochondria] | several | - | YALI1_C21946g or YALI1_C29538g or YALI1_D25400g or YALI1_D32568g or YALI1_B25506g or COBRAProtein759 | -
R903: NAD transport | NAD [cytoplasm] -> NAD [mitochondria] | several | - | YALI1_E19682g or YALI1_E19682g | -
R904: NAD transport | NAD [cytoplasm] + dAMP [mitochondria] -> NAD [mitochondria] + dAMP [cytoplasm] | several | - | YALI1_E19682g | -
R905: NAD transport | AMP [mitochondria] + NAD [cytoplasm] -> NAD [mitochondria] + AMP [cytoplasm] | several | - | YALI1_E19682g | -
R906: NAD transport | NAD [cytoplasm] + dGMP [mitochondria] -> NAD [mitochondria] + dGMP [cytoplasm] | several | - | YALI1_E19682g | -
R913: pentaprenyl diphosphate transport | pentaprenyl diphosphate [cytoplasm] <-> pentaprenyl diphosphate [mitochondria] | several | - | - | -
R921: S-adenosyl-L-methionine transport | S-adenosyl-L-methionine [cytoplasm] <-> S-adenosyl-L-methionine [mitochondria] + H+_p+1 [cytoplasm] | several | - | YALI1_C26544g | -
R822: aspartate transport | H+_p+1 [cytoplasm] + L-aspartate [cytoplasm] <-> H+_p+1 [mitochondria] + L-aspartate [mitochondria] | several | - | YALI1_D34529g | -
R823: aspartate-glutamate transporter | L-glutamate [cytoplasm] + L-aspartate [mitochondria] -> L-glutamate [mitochondria] + L-aspartate [cytoplasm] | several | - | YALI1_D34529g | -
R835: CTP transport | H+_p+1 [cytoplasm] + CTP [cytoplasm] + CMP [mitochondria] -> H+_p+1 [mitochondria] + CMP [cytoplasm] + CTP [mitochondria] | several | - | YALI1_F08225g | -
R836: CTP/CMP antiport | 2 H+_p+1 [cytoplasm] + CTP [cytoplasm] + CMP [mitochondria] -> 2 H+_p+1 [mitochondria] + CMP [cytoplasm] + CTP [mitochondria] | several | - | YALI1_F08225g | -
R841: D-lactate transport | (R)-lactate [cytoplasm] + H+_p+1 [cytoplasm] -> (R)-lactate [mitochondria] + H+_p+1 [mitochondria] | several | - | - | -
R842: D-lactate/pyruvate antiport | (R)-lactate [cytoplasm] + pyruvate [mitochondria] <-> pyruvate [cytoplasm] + (R)-lactate [mitochondria] | several | - | - | -
R1311: pyruvate transport | pyruvate [cytoplasm] + H+_p+1 [cytoplasm] -> pyruvate [mitochondria] + H+_p+1 [mitochondria] | several | - | - | -
R860: GTP/GDP translocase | H+_p+1 [cytoplasm] + GDP [mitochondria] + GTP [cytoplasm] -> H+_p+1 [mitochondria] + GTP [mitochondria] + GDP [cytoplasm] | several | 2.7.4.- | YALI1_C20198g | -
R875: L-glutamate transport | H+_p+1 [cytoplasm] + L-glutamate [cytoplasm] -> H+_p+1 [mitochondria] + L-glutamate [mitochondria] | several | - | YALI1_D34529g | -
R909: ornithine transport | H+_p+1 [cytoplasm] + ornithine [mitochondria] -> H+_p+1 [mitochondria] + ornithine [cytoplasm] | several | - | YALI1_D08734g | -
R911: oxaloacetate transport | H+_p+1 [cytoplasm] + oxaloacetate [cytoplasm] -> H+_p+1 [mitochondria] + oxaloacetate [mitochondria] | several | 5.3.2.2 | COBRAProtein818 | -
R915: phosphate transport | H+_p+1 [cytoplasm] + phosphate [cytoplasm] -> H+_p+1 [mitochondria] + phosphate [mitochondria] | several | 1.14.13.169 | YALI1_C07423g or YALI1_F19090g | -
R938: UTP transport | H+_p+1 [cytoplasm] + UTP [cytoplasm] + FMN [mitochondria] + UMP [mitochondria] -> H+_p+1 [mitochondria] + UMP [cytoplasm] + FMN [cytoplasm] + UTP [mitochondria] | several | - | YALI1_F08225g | -
R939: UTP/UMP antiport | 2 H+_p+1 [cytoplasm] + UTP [cytoplasm] + UMP [mitochondria] -> 2 H+_p+1 [mitochondria] + UMP [cytoplasm] + UTP [mitochondria] | several | - | YALI1_F08225g | -
R974: 4-aminobutanal transport | 4-aminobutanal [cytoplasm] + H+_p+1 [cytoplasm] <-> 4-aminobutanal [mitochondria] | several | - | - | -
R1018: arginine transport | H+_p+1 [cytoplasm] + L-arginine [cytoplasm] -> H+_p+1 [mitochondria] + L-arginine [mitochondria] | several | - | - | -
R1384: proton leak | H+_p+1 [cytoplasm] -> H+_p+1 [mitochondria] | several | - | - | -
R2118: 2-Methylpropanoyl-CoA transport | 2-methylpropanoyl-CoA [mitochondria] <-> 2-Methylpropanoyl-CoA [cytoplasm] + 4 H+_p+1 [cytoplasm] | several | - | - | -
R2167: Decanoyl-CoA transport | Decanoyl-CoA [cytoplasm] + 4 H+_p+1 [cytoplasm] <-> decanoyl-CoA [mitochondrial membrane] | several | - | - | -
R2266: Decanoyl_CoA__n_C100CoA Transport | Decanoyl CoA n [cytoplasm] <-> decanoyl-CoA [mitochondrial membrane] | several | - | - | -
R928: succinate transport | phosphate [mitochondria] + succinate [cytoplasm] -> phosphate [cytoplasm] + succinate [mitochondria] | several | - | YALI1_B04831g | -
R929: succinate-fumarate transport | fumarate [mitochondria] + succinate [cytoplasm] -> fumarate [cytoplasm] + succinate [mitochondria] | several | - | YALI1_E41148g | -
R933: thiamine diphosphate transport | TDP [cytoplasm] -> TDP [mitochondria] | several | - | COBRAProtein868 | -
R958: 2-dehydro-3-deoxy-D-arabino-heptonate7-phohsphate transport | 7-phospho-2-dehydro-3-deoxy-D-arabino-heptonic acid [cytoplasm] <-> 7-phospho-2-dehydro-3-deoxy-D-arabino-heptonic acid [mitochondria] | several | - | - | -
R959: 2-dehydropantoate transport | 2-dehydropantoate [cytoplasm] <-> 2-dehydropantoate [mitochondria] | several | - | - | -
R962: 2-isopropylmalate transport | 2-isopropylmalate [cytoplasm] <-> 2-isopropylmalate [mitochondria] | several | - | - | -
R963: 2-oxobutanoate transporter | 2-oxobutanoate [cytoplasm] <-> 2-oxobutanoate [mitochondria] | several | - | - | -
R967: 3-carboxy-4-methyl-2-oxopentanoate transport | (2S)-2-isopropyl-3-oxosuccinate [cytoplasm] <-> (2S)-2-isopropyl-3-oxosuccinate [mitochondria] | several | - | - | -
R968: 3-methyl-2-oxopentanoate transport | (S)-3-methyl-2-oxopentanoate [cytoplasm] <-> (S)-3-methyl-2-oxopentanoate [mitochondria] | several | - | - | -
R973: 4-aminobenzoate transport | 4-aminobenzoate [cytoplasm] <-> 4-aminobenzoate [mitochondria] | several | - | - | -
R975: 4-aminobutyrate transport | gamma-aminobutyrate [cytoplasm] <-> gamma-aminobutyrate [mitochondria] | several | - | - | -
R976: 4-hydroxy-2-oxoglutarate transport | 4-hydroxy-2-oxoglutarate [cytoplasm] <-> 4-hydroxy-2-oxoglutarate [mitochondria] | several | - | - | -
R978: 4-hydroxybenzoate transport | 4-hydroxybenzoate [cytoplasm] <-> 4-hydroxybenzoate [mitochondria] | several | - | - | -
R988: 5-aminolevulinate transport | 5-aminolevulinate [cytoplasm] <-> 5-aminolevulinate [mitochondria] | several | - | - | -
R997: acetaldehyde transport | acetaldehyde [mitochondria] <-> acetaldehyde [cytoplasm] | several | - | - | -
R1004: adenine transport | adenine [cytoplasm] <-> adenine [mitochondria] | several | - | - | -
R1006: adenosine 3',5'-bisphosphate transport | adenosine 3',5'-bismonophosphate [cytoplasm] <-> adenosine 3',5'-bismonophosphate [mitochondria] | several | - | - | -
R1019: asparagine transport | L-asparagine [cytoplasm] -> L-asparagine [mitochondria] | several | - | - | -
R1052: CO2 transport | CO2 [cytoplasm] <-> CO2 [mitochondria] | several | - | - | -
R1064: D-erythrose 4-phosphate transport | D-erythrose 4-phosphate [cytoplasm] <-> D-erythrose 4-phosphate [mitochondria] | several | - | - | -
R1094: dhnpt transport | 7,8-dihydroneopterin [cytoplasm] <-> 7,8-dihydroneopterin [mitochondria] | several | - | - | -
R1096: dihydrofolate transport | dihydrofolic acid [cytoplasm] <-> dihydrofolic acid [mitochondria] | several | - | - | -
R1098: dihydropteroate transport | 7,8-dihydropteroate [cytoplasm] <-> 7,8-dihydropteroate [mitochondria] | several | - | - | -
R1099: dihydroxyacetone phosphate transport | dihydroxyacetone phosphate [mitochondria] <-> dihydroxyacetone phosphate [cytoplasm] | several | - | - | -
R1114: ethanol transport, mitochondrial | ethanol [cytoplasm] <-> ethanol [mitochondria] | several | - | - | -
R1116: farnesyl diphosphate transport | farnesyl diphosphate [cytoplasm] <-> farnesyl diphosphate [mitochondria] | several | - | - | -
R1129: formate transport | formate [mitochondria] -> formate [cytoplasm] | several | - | - | -
R1142: glycerol-3-phosphate shuttle | glycerol 3-phosphate [cytoplasm] <-> glycerol 3-phosphate [mitochondria] | several | - | - | -
R1144: glycine transport | L-glycine [cytoplasm] -> L-glycine [mitochondria] | several | - | - | -
R1145: glycoaldehyde transport | glycolaldehyde [cytoplasm] <-> glycolaldehyde [mitochondria] | several | - | - | -
R1152: guanine transport | guanine [cytoplasm] <-> guanine [mitochondria] | several | - | - | -
R1155: guanosine transport | guanosine [cytoplasm] -> guanosine [mitochondria] | several | - | - | -
R1169: L-histidine transport, mitochondrial | L-histidine [cytoplasm] -> L-histidine [mitochondria] | several | - | - | -
R1172: hydroxymethylglutaryl-CoA transport | 3-hydroxy-3-methylglutaryl-CoA [cytoplasm] <-> 3-hydroxy-3-methylglutaryl-CoA [mitochondria] | several | - | - | -
R1175: indole-3-acetate transport | indole-3-acetate [cytoplasm] <-> indole-3-acetate [mitochondria] | several | - | - | -
R1192: isoamyl alcohol transport | isoamylol [cytoplasm] <-> isoamylol [mitochondria] | several | - | - | -
R1197: L-alanine transport | L-alanine [mitochondria] -> L-alanine [cytoplasm] | several | - | - | -
R1205: L-carnitine transport | (R)-carnitine [mitochondria] -> (R)-carnitine [cytoplasm] | several | - | - | -
R1207: L-erythro-4-hydroxyglutamate transport | erythro-4-hydroxy-L-glutamic acid [cytoplasm] <-> erythro-4-hydroxy-L-glutamic acid [mitochondria] | several | - | - | -
R1218: L-isoleucine transport | L-isoleucine [mitochondria] -> L-isoleucine [cytoplasm] | several | - | - | -
R1225: L-proline transport | L-proline [cytoplasm] <-> L-proline [mitochondria] | several | - | - | -
R1237: lysine transport | L-lysine [cytoplasm] -> L-lysine [mitochondria] | several | - | - | -
R1251: methionine transport | L-methionine [mitochondria] -> L-methionine [cytoplasm] | several | - | - | -
R1266: NH3 transport | ammonium [cytoplasm] <-> ammonium [mitochondria] | several | - | - | -
R1275: O-acetylcarnintine transport into mitochondria | O-acetylcarnitine [cytoplasm] -> O-acetylcarnitine [mitochondria] | several | - | - | -
R1277: O2 transport | oxygen [cytoplasm] <-> oxygen [mitochondria] | several | - | - | -
R1291: panthetheine 4'-phosphate transport | pantetheine 4'-phosphate [cytoplasm] <-> pantetheine 4'-phosphate [mitochondria] | several | - | - | -
R1295: phenylalanine transport | L-phenylalanine [cytoplasm] -> L-phenylalanine [mitochondria] | several | - | - | -
R1299: protoporphyrinogen IX transport | protoporphyrinogen [cytoplasm] <-> protoporphyrinogen [mitochondria] | several | - | - | -
R1300: PRPP transport | PRPP [cytoplasm] <-> PRPP [mitochondria] | several | - | - | -
R1309: pyrophosphate transport | diphosphate [cytoplasm] <-> diphosphate [mitochondria] | several | - | - | -
R1312: quinolinate transport | quinolinate [cytoplasm] <-> quinolinate [mitochondria] | several | - | - | -
R1315: riboflavin transport | riboflavin [cytoplasm] -> riboflavin [mitochondria] | several | - | - | -
R1318: S-adenosyl-L-homocysteine transport | S-adenosyl-L-homocysteine [cytoplasm] <-> S-adenosyl-L-homocysteine [mitochondria] | several | - | - | -
R1321: serine transport | L-serine [cytoplasm] -> L-serine [mitochondria] | several | - | - | -
R1345: threonine transport | L-threonine [cytoplasm] -> L-threonine [mitochondria] | several | - | - | -
R1350: tryptophan transport | L-tryptophan [cytoplasm] -> L-tryptophan [mitochondria] | several | - | - | -
R1351: tyrosine transport | L-tyrosine [cytoplasm] -> L-tyrosine [mitochondria] | several | - | - | -
R1357: valine transport | L-valine [cytoplasm] <-> L-valine [mitochondria] | several | - | - | -
R1360: water diffusion | H2O [cytoplasm] <-> H2O [mitochondria] | several | - | - | -
R1709: heme a transport | heme a [mitochondria] <-> heme a [cytoplasm] | several | - | - | -
R1996: Acetoacetate transport | acetoacetate [cytoplasm] <-> acetoacetate [mitochondria] | several | - | - | -
R2025: Propanoate:CoA transport | propionyl-CoA [cytoplasm] <-> propionyl-CoA [mitochondria] | several | - | - | -
R2113: Propanoyl-CoA transport | propionyl-CoA [mitochondria] <-> Propanoyl-CoA [cytoplasm] | several | - | - | -
R2216: fatty acyl ACP mitochondrial transport | Octanoyl [cytoplasm] <-> octanoyl-ACP [mitochondria] | several | - | - | -
R2219: fatty acyl ACP mitochondrial transport | Decanoyl [cytoplasm] <-> Decanoyl [mitochondria] | several | - | - | -
R2222: fatty acyl ACP mitochondrial transport | Dodecanoyl [cytoplasm] <-> Dodecanoyl [mitochondria] | several | - | - | -
R2225: fatty acyl ACP mitochondrial transport | Myristoyl [cytoplasm] <-> Myristoyl [mitochondria] | several | - | - | -
R2228: fatty acyl ACP mitochondrial transport | cis tetradec 7 enoyl acyl carrier protein n [cytoplasm] <-> cis tetradec 7 enoyl acyl carrier protein n [mitochondria] | several | - | - | -
R2231: fatty acyl ACP mitochondrial transport | Palmitoyl [cytoplasm] <-> Palmitoyl [mitochondria] | several | - | - | -
R2234: fatty acyl ACP mitochondrial transport | cis hexadec 9 enoyl acyl carrier protein n [cytoplasm] <-> cis hexadec 9 enoyl acyl carrier protein n [mitochondria] | several | - | - | -
R2236: fatty acyl ACP mitochondrial transport | Octadecanoyl [cytoplasm] <-> Octadecanoyl [mitochondria] | several | - | - | -
R2238: fatty acyl ACP mitochondrial transport | cis octadec 11 enoyl acyl carrier protein [cytoplasm] <-> cis octadec 11 enoyl acyl carrier protein [mitochondria] | several | - | - | -
R2240: fatty acyl ACP mitochondrial transport | Octadecynoyl [cytoplasm] <-> Octadecynoyl [mitochondria] | several | - | - | -
R2265: Octanoyl_CoA__n_C80CoA Transport | Octanoyl CoA n [cytoplasm] <-> octanoyl-CoA [mitochondrial membrane] | several | - | - | -
R1890: Leucine transport | L-leucine [cytoplasm] <-> L-leucine [mitochondria] | several | - | - | -
R807: 2-oxoadipate and 2-oxoglutarate transport | (S)-malate [cytoplasm] + 2-oxoadipic acid [mitochondria] <-> 2-oxoadipic acid [cytoplasm] + (S)-malate [mitochondria] | several | - | YALI1_D03221g | -
R831: citrate transport | citrate [cytoplasm] + (S)-malate [mitochondria] <-> citrate [mitochondria] + (S)-malate [cytoplasm] | several | - | YALI1_F33754g | -
R817: AKG transporter, mitochonrial | 2-oxoglutarate [cytoplasm] + citrate [mitochondria] <-> 2-oxoglutarate [mitochondria] + citrate [cytoplasm] | several | - | YALI1_B14382g | -
R1386: oxoglutarate/malate exchange | 2-oxoglutarate [mitochondria] + (S)-malate [cytoplasm] -> 2-oxoglutarate [cytoplasm] + (S)-malate [mitochondria] | several | - | YALI1_D03221g | -
R832: citrate transport | phosphoenolpyruvate [mitochondria] + citrate [cytoplasm] <-> phosphoenolpyruvate [cytoplasm] + citrate [mitochondria] | several | - | YALI1_F33754g | -
R833: citrate transport | isocitrate [mitochondria] + citrate [cytoplasm] <-> citrate [mitochondria] + isocitrate [cytoplasm] | several | - | YALI1_F33754g | -
R902: malate transport | phosphate [mitochondria] + (S)-malate [cytoplasm] -> phosphate [cytoplasm] + (S)-malate [mitochondria] | several | - | YALI1_B04831g | -